One subsystem of Bacillus cereus AH187 (F4810/72) (Tharos-ux/miscoto_tp), a genome-scale metabolic model of Bacillus cereus AH187: 10 reactions and 13 genes.

1. acyl-carrier protein synthase, EC 2.7.8.7
   CoA + apoprotein -> H+ + acyl carrier protein + adenosine 3',5'-bismonophosphate(4-)  (cytosol)
   Genes: 6666666.58844.peg.566

2. 3-methyl-2-oxobutanoate hydroxymethyltransferase, EC 2.1.2.11
   H2O + 3-methyl-2-oxobutanoate + 5,10-Methylenetetrahydrofolate -> 5,6,7,8-Tetrahydrofolate + 2-Dehydropantoate  (cytosol)
   Genes: 6666666.58844.peg.1895

3. 2 dehydropantoate 2 reductase, EC 1.1.1.169
   H+ + NADPH + 2-Dehydropantoate <-> NADP+ + (R)-Pantoate  (cytosol)
   Genes: 6666666.58844.peg.4138 or 6666666.58844.peg.2170 or 6666666.58844.peg.2147 or 6666666.58844.peg.1754

4. pantothenate synthase, EC 6.3.2.1
   ATP + beta-alanine + (R)-Pantoate -> H+ + AMP + Diphosphate + (R)-Pantothenate  (cytosol)
   Genes: 6666666.58844.peg.1896

5. pantothenate kinase, EC 2.7.1.33
   ATP + (R)-Pantothenate -> H+ + ADP + D-4'-Phosphopantothenate  (cytosol)
   Genes: 6666666.58844.peg.392 or 6666666.58844.peg.3130

6. phosphopantothenate-cysteine ligase, EC 3.1.3.4
   ATP + L-cysteine + D-4'-Phosphopantothenate -> H+ + AMP + Diphosphate + N-((R)-4-Phosphopantothenoyl)-L-cysteine  (cytosol)
   Genes: 6666666.58844.peg.3155 or 6666666.58844.peg.4083

7. phosphopantothenoylcysteine decarboxylase, EC 4.1.1.36
   H+ + N-((R)-4-Phosphopantothenoyl)-L-cysteine -> CO2 + Pantetheine 4'-phosphate  (cytosol)
   Genes: 6666666.58844.peg.4083 and (6666666.58844.peg.3155 or 6666666.58844.peg.4083)

8. Phosphopantetheine adenylyltransferase (EC 2.7.7.3)
   H+ + ATP + Pantetheine 4'-phosphate -> Diphosphate + Dephospho-CoA  (cytosol)
   Genes: 6666666.58844.peg.4209

9. dephospho-CoA kinase, EC 2.7.1.24
   ATP + Dephospho-CoA -> H+ + CoA + ADP  (cytosol)
   Genes: 6666666.58844.peg.4864

10. (R)-4-Phosphopantothenate:L-cysteine ligase EC:6.3.2.5
   CTP + L-cysteine + D-4'-Phosphopantothenate -> H+ + Diphosphate + CMP + N-((R)-4-Phosphopantothenoyl)-L-cysteine  (cytosol)
   Genes: 6666666.58844.peg.3155 or 6666666.58844.peg.4083

Subsystem: CoA synthesis